Reactions with no subsystem in Zea mays (part 5 of 94)
Subsystem of v1 (niazchebuet/mazie_CH), a genome-scale metabolic model of Zea mays. It holds 2256 reactions and 3193 genes.

reaction | equation | compartment | EC | gene rule | PMID
MR00606[q] | Glutathione + Hypoglycin → Cys-Gly + Hypoglycin B |  Mesophyll plastid | - | LOC100285102 or LOC103641332 or LOC100285102 or LOC100382312 or LOC100285102 or LOC100279323 or LOC100285102 or LOC103629592 or LOC100285102 or GRMZM2G476049 or LOC100285102 or LOC100274487 or LOC100285102 or LOC100383560 or LOC100285102 or LOC100277481 or LOC100285102 or LOC100279398 or LOC100285102 or LOC103650909 or LOC100285102 or AC198700.2_FGP004 or LOC100285102 or GRMZM2G703211 or LOC100285102 or LOC100279257 or LOC100285102 or LOC103641384 or LOC100285102 or LOC103641384 or LOC100285102 or LOC100383730 or LOC100285102 or LOC100283089 or LOC100285102 or LOC100276512 or LOC100285102 or LOC103634830 or LOC100285102 or LOC103634998 or LOC100285102 or LOC100304289 or LOC100285102 or LOC100382205 or LOC100285102 or LOC103637385 or LOC100285102 or LOC103636636 or LOC100285102 or LOC100280976 or LOC100285102 or LOC100280328 or LOC100285102 or LOC103629688 or LOC100285102 or LOC100285881 or LOC100285102 or GRMZM2G310758 or LOC100285102 or LOC100283124 or LOC100285102 or LOC100193034 or LOC100285102 or LOC103630716 or LOC100285102 or LOC103627795 or LOC100285102 or LOC542010 or LOC100285102 or LOC100194371 or LOC100285102 or LOC103651195 or LOC100285102 or LOC100192490 or LOC100285102 or LOC100281461 or LOC100285102 or LOC100382878 or LOC100285102 or LOC100281180 or LOC100285102 or LOC100216976 or LOC103641332 or LOC100382312 or LOC103641332 or LOC100279323 or LOC103641332 or LOC103629592 or LOC103641332 or GRMZM2G476049 or LOC103641332 or LOC100274487 or LOC103641332 or LOC100383560 or LOC103641332 or LOC100277481 or LOC103641332 or LOC100279398 or LOC103641332 or LOC103650909 or LOC103641332 or AC198700.2_FGP004 or LOC103641332 or GRMZM2G703211 or LOC103641332 or LOC100279257 or LOC103641332 or LOC103641384 or LOC103641332 or LOC103641384 or LOC103641332 or LOC100383730 or LOC103641332 or LOC100283089 or LOC103641332 or LOC100276512 or LOC103641332 or LOC103634830 or LOC103641332 or LOC103634998 or LOC103641332 or LOC100304289 or LOC103641332 or LOC100382205 or LOC103641332 or LOC103637385 or LOC103641332 or LOC103636636 or LOC103641332 or LOC100280976 or LOC103641332 or LOC100280328 or LOC103641332 or LOC103629688 or LOC103641332 or LOC100285881 or LOC103641332 or GRMZM2G310758 or LOC103641332 or LOC100283124 or LOC103641332 or LOC100193034 or LOC103641332 or LOC103630716 or LOC103641332 or LOC103627795 or LOC103641332 or LOC542010 or LOC103641332 or LOC100194371 or LOC103641332 or LOC103651195 or LOC103641332 or LOC100192490 or LOC103641332 or LOC100281461 or LOC103641332 or LOC100382878 or LOC103641332 or LOC100281180 or LOC103641332 or LOC100216976 or LOC100382312 or LOC100279323 or LOC100382312 or LOC103629592 or LOC100382312 or GRMZM2G476049 or LOC100382312 or LOC100274487 or LOC100382312 or LOC100383560 or LOC100382312 or LOC100277481 or LOC100382312 or LOC100279398 or LOC100382312 or LOC103650909 or LOC100382312 or AC198700.2_FGP004 or LOC100382312 or GRMZM2G703211 or LOC100382312 or LOC100279257 or LOC100382312 or LOC103641384 or LOC100382312 or LOC103641384 or LOC100382312 or LOC100383730 or LOC100382312 or LOC100283089 or LOC100382312 or LOC100276512 or LOC100382312 or LOC103634830 or LOC100382312 or LOC103634998 or LOC100382312 or LOC100304289 or LOC100382312 or LOC100382205 or LOC100382312 or LOC103637385 or LOC100382312 or LOC103636636 or LOC100382312 or LOC100280976 or LOC100382312 or LOC100280328 or LOC100382312 or LOC103629688 or LOC100382312 or LOC100285881 or LOC100382312 or GRMZM2G310758 or LOC100382312 or LOC100283124 or LOC100382312 or LOC100193034 or LOC100382312 or LOC103630716 or LOC100382312 or LOC103627795 or LOC100382312 or LOC542010 or LOC100382312 or LOC100194371 or LOC100382312 or LOC103651195 or LOC100382312 or LOC100192490 or LOC100382312 or LOC100281461 or LOC100382312 or LOC100382878 or LOC100382312 or LOC100281180 or LOC100382312 or LOC100216976 or LOC100279323 or LOC103629592 or LOC100279323 or GRMZM2G476049 or LOC100279323 or LOC100274487 or LOC100279323 or LOC100383560 or LOC100279323 or LOC100277481 or LOC100279323 or LOC100279398 or LOC100279323 or LOC103650909 or LOC100279323 or AC198700.2_FGP004 or LOC100279323 or GRMZM2G703211 or LOC100279323 or LOC100279257 or LOC100279323 or LOC103641384 or LOC100279323 or LOC103641384 or LOC100279323 or LOC100383730 or LOC100279323 or LOC100283089 or LOC100279323 or LOC100276512 or LOC100279323 or LOC103634830 or LOC100279323 or LOC103634998 or LOC100279323 or LOC100304289 or LOC100279323 or LOC100382205 or LOC100279323 or LOC103637385 or LOC100279323 or LOC103636636 or LOC100279323 or LOC100280976 or LOC100279323 or LOC100280328 or LOC100279323 or LOC103629688 or LOC100279323 or LOC100285881 or LOC100279323 or GRMZM2G310758 or LOC100279323 or LOC100283124 or LOC100279323 or LOC100193034 or LOC100279323 or LOC103630716 or LOC100279323 or LOC103627795 or LOC100279323 or LOC542010 or LOC100279323 or LOC100194371 or LOC100279323 or LOC103651195 or LOC100279323 or LOC100192490 or LOC100279323 or LOC100281461 or LOC100279323 or LOC100382878 or LOC100279323 or LOC100281180 or LOC100279323 or LOC100216976 or LOC103629592 or GRMZM2G476049 or LOC103629592 or LOC100274487 or LOC103629592 or LOC100383560 or LOC103629592 or LOC100277481 or LOC103629592 or LOC100279398 or LOC103629592 or LOC103650909 or LOC103629592 or AC198700.2_FGP004 or LOC103629592 or GRMZM2G703211 or LOC103629592 or LOC100279257 or LOC103629592 or LOC103641384 or LOC103629592 or LOC103641384 or LOC103629592 or LOC100383730 or LOC103629592 or LOC100283089 or LOC103629592 or LOC100276512 or LOC103629592 or LOC103634830 or LOC103629592 or LOC103634998 or LOC103629592 or LOC100304289 or LOC103629592 or LOC100382205 or LOC103629592 or LOC103637385 or LOC103629592 or LOC103636636 or LOC103629592 or LOC100280976 or LOC103629592 or LOC100280328 or LOC103629592 or LOC103629688 or LOC103629592 or LOC100285881 or LOC103629592 or GRMZM2G310758 or LOC103629592 or LOC100283124 or LOC103629592 or LOC100193034 or LOC103629592 or LOC103630716 or LOC103629592 or LOC103627795 or LOC103629592 or LOC542010 or LOC103629592 or LOC100194371 or LOC103629592 or LOC103651195 or LOC103629592 or LOC100192490 or LOC103629592 or LOC100281461 or LOC103629592 or LOC100382878 or LOC103629592 or LOC100281180 or LOC103629592 or LOC100216976 or GRMZM2G476049 or LOC100274487 or GRMZM2G476049 or LOC100383560 or GRMZM2G476049 or LOC100277481 or GRMZM2G476049 or LOC100279398 or GRMZM2G476049 or LOC103650909 or GRMZM2G476049 or AC198700.2_FGP004 or GRMZM2G476049 or GRMZM2G703211 or GRMZM2G476049 or LOC100279257 or GRMZM2G476049 or LOC103641384 or GRMZM2G476049 or LOC103641384 or GRMZM2G476049 or LOC100383730 or GRMZM2G476049 or LOC100283089 or GRMZM2G476049 or LOC100276512 or GRMZM2G476049 or LOC103634830 or GRMZM2G476049 or LOC103634998 or GRMZM2G476049 or LOC100304289 or GRMZM2G476049 or LOC100382205 or GRMZM2G476049 or LOC103637385 or GRMZM2G476049 or LOC103636636 or GRMZM2G476049 or LOC100280976 or GRMZM2G476049 or LOC100280328 or GRMZM2G476049 or LOC103629688 or GRMZM2G476049 or LOC100285881 or GRMZM2G476049 or GRMZM2G310758 or GRMZM2G476049 or LOC100283124 or GRMZM2G476049 or LOC100193034 or GRMZM2G476049 or LOC103630716 or GRMZM2G476049 or LOC103627795 or GRMZM2G476049 or LOC542010 or GRMZM2G476049 or LOC100194371 or GRMZM2G476049 or LOC103651195 or GRMZM2G476049 or LOC100192490 or GRMZM2G476049 or LOC100281461 or GRMZM2G476049 or LOC100382878 or GRMZM2G476049 or LOC100281180 or GRMZM2G476049 or LOC100216976 or LOC100274487 or LOC100383560 or LOC100274487 or LOC100277481 or LOC100274487 or LOC100279398 or LOC100274487 or LOC103650909 or LOC100274487 or AC198700.2_FGP004 or LOC100274487 or GRMZM2G703211 or LOC100274487 or LOC100279257 or LOC100274487 or LOC103641384 or LOC100274487 or LOC103641384 or LOC100274487 or LOC100383730 or LOC100274487 or LOC100283089 or LOC100274487 or LOC100276512 or LOC100274487 or LOC103634830 or LOC100274487 or LOC103634998 or LOC100274487 or LOC100304289 or LOC100274487 or LOC100382205 or LOC100274487 or LOC103637385 or LOC100274487 or LOC103636636 or LOC100274487 or LOC100280976 or LOC100274487 or LOC100280328 or LOC100274487 or LOC103629688 or LOC100274487 or LOC100285881 or LOC100274487 or GRMZM2G310758 or LOC100274487 or LOC100283124 or LOC100274487 or LOC100193034 or LOC100274487 or LOC103630716 or LOC100274487 or LOC103627795 or LOC100274487 or LOC542010 or LOC100274487 or LOC100194371 or LOC100274487 or LOC103651195 or LOC100274487 or LOC100192490 or LOC100274487 or LOC100281461 or LOC100274487 or LOC100382878 or LOC100274487 or LOC100281180 or LOC100274487 or LOC100216976 or LOC100383560 or LOC100277481 or LOC100383560 or LOC100279398 or LOC100383560 or LOC103650909 or LOC100383560 or AC198700.2_FGP004 or LOC100383560 or GRMZM2G703211 or LOC100383560 or LOC100279257 or LOC100383560 or LOC103641384 or LOC100383560 or LOC103641384 or LOC100383560 or LOC100383730 or LOC100383560 or LOC100283089 or LOC100383560 or LOC100276512 or LOC100383560 or LOC103634830 or LOC100383560 or LOC103634998 or LOC100383560 or LOC100304289 or LOC100383560 or LOC100382205 or LOC100383560 or LOC103637385 or LOC100383560 or LOC103636636 or LOC100383560 or LOC100280976 or LOC100383560 or LOC100280328 or LOC100383560 or LOC103629688 or LOC100383560 or LOC100285881 or LOC100383560 or GRMZM2G310758 or LOC100383560 or LOC100283124 or LOC100383560 or LOC100193034 or LOC100383560 or LOC103630716 or LOC100383560 or LOC103627795 or LOC100383560 or LOC542010 or LOC100383560 or LOC100194371 or LOC100383560 or LOC103651195 or LOC100383560 or LOC100192490 or LOC100383560 or LOC100281461 or LOC100383560 or LOC100382878 or LOC100383560 or LOC100281180 or LOC100383560 or LOC100216976 or LOC100277481 or LOC100279398 or LOC100277481 or LOC103650909 or LOC100277481 or AC198700.2_FGP004 or LOC100277481 or GRMZM2G703211 or LOC100277481 or LOC100279257 or LOC100277481 or LOC103641384 or LOC100277481 or LOC103641384 or LOC100277481 or LOC100383730 or LOC100277481 or LOC100283089 or LOC100277481 or LOC100276512 or LOC100277481 or LOC103634830 or LOC100277481 or LOC103634998 or LOC100277481 or LOC100304289 or LOC100277481 or LOC100382205 or LOC100277481 or LOC103637385 or LOC100277481 or LOC103636636 or LOC100277481 or LOC100280976 or LOC100277481 or LOC100280328 or LOC100277481 or LOC103629688 or LOC100277481 or LOC100285881 or LOC100277481 or GRMZM2G310758 or LOC100277481 or LOC100283124 or LOC100277481 or LOC100193034 or LOC100277481 or LOC103630716 or LOC100277481 or LOC103627795 or LOC100277481 or LOC542010 or LOC100277481 or LOC100194371 or LOC100277481 or LOC103651195 or LOC100277481 or LOC100192490 or LOC100277481 or LOC100281461 or LOC100277481 or LOC100382878 or LOC100277481 or LOC100281180 or LOC100277481 or LOC100216976 or LOC100279398 or LOC103650909 or LOC100279398 or AC198700.2_FGP004 or LOC100279398 or GRMZM2G703211 or LOC100279398 or LOC100279257 or LOC100279398 or LOC103641384 or LOC100279398 or LOC103641384 or LOC100279398 or LOC100383730 or LOC100279398 or LOC100283089 or LOC100279398 or LOC100276512 or LOC100279398 or LOC103634830 or LOC100279398 or LOC103634998 or LOC100279398 or LOC100304289 or LOC100279398 or LOC100382205 or LOC100279398 or LOC103637385 or LOC100279398 or LOC103636636 or LOC100279398 or LOC100280976 or LOC100279398 or LOC100280328 or LOC100279398 or LOC103629688 or LOC100279398 or LOC100285881 or LOC100279398 or GRMZM2G310758 or LOC100279398 or LOC100283124 or LOC100279398 or LOC100193034 or LOC100279398 or LOC103630716 or LOC100279398 or LOC103627795 or LOC100279398 or LOC542010 or LOC100279398 or LOC100194371 or LOC100279398 or LOC103651195 or LOC100279398 or LOC100192490 or LOC100279398 or LOC100281461 or LOC100279398 or LOC100382878 or LOC100279398 or LOC100281180 or LOC100279398 or LOC100216976 or LOC103650909 or AC198700.2_FGP004 or LOC103650909 or GRMZM2G703211 or LOC103650909 or LOC100279257 or LOC103650909 or LOC103641384 or LOC103650909 or LOC103641384 or LOC103650909 or LOC100383730 or LOC103650909 or LOC100283089 or LOC103650909 or LOC100276512 or LOC103650909 or LOC103634830 or LOC103650909 or LOC103634998 or LOC103650909 or LOC100304289 or LOC103650909 or LOC100382205 or LOC103650909 or LOC103637385 or LOC103650909 or LOC103636636 or LOC103650909 or LOC100280976 or LOC103650909 or LOC100280328 or LOC103650909 or LOC103629688 or LOC103650909 or LOC100285881 or LOC103650909 or GRMZM2G310758 or LOC103650909 or LOC100283124 or LOC103650909 or LOC100193034 or LOC103650909 or LOC103630716 or LOC103650909 or LOC103627795 or LOC103650909 or LOC542010 or LOC103650909 or LOC100194371 or LOC103650909 or LOC103651195 or LOC103650909 or LOC100192490 or LOC103650909 or LOC100281461 or LOC103650909 or LOC100382878 or LOC103650909 or LOC100281180 or LOC103650909 or LOC100216976 or AC198700.2_FGP004 or GRMZM2G703211 or AC198700.2_FGP004 or LOC100279257 or AC198700.2_FGP004 or LOC103641384 or AC198700.2_FGP004 or LOC103641384 or AC198700.2_FGP004 or LOC100383730 or AC198700.2_FGP004 or LOC100283089 or AC198700.2_FGP004 or LOC100276512 or AC198700.2_FGP004 or LOC103634830 or AC198700.2_FGP004 or LOC103634998 or AC198700.2_FGP004 or LOC100304289 or AC198700.2_FGP004 or LOC100382205 or AC198700.2_FGP004 or LOC103637385 or AC198700.2_FGP004 or LOC103636636 or AC198700.2_FGP004 or LOC100280976 or AC198700.2_FGP004 or LOC100280328 or AC198700.2_FGP004 or LOC103629688 or AC198700.2_FGP004 or LOC100285881 or AC198700.2_FGP004 or GRMZM2G310758 or AC198700.2_FGP004 or LOC100283124 or AC198700.2_FGP004 or LOC100193034 or AC198700.2_FGP004 or LOC103630716 or AC198700.2_FGP004 or LOC103627795 or AC198700.2_FGP004 or LOC542010 or AC198700.2_FGP004 or LOC100194371 or AC198700.2_FGP004 or LOC103651195 or AC198700.2_FGP004 or LOC100192490 or AC198700.2_FGP004 or LOC100281461 or AC198700.2_FGP004 or LOC100382878 or AC198700.2_FGP004 or LOC100281180 or AC198700.2_FGP004 or LOC100216976 or GRMZM2G703211 or LOC100279257 or GRMZM2G703211 or LOC103641384 or GRMZM2G703211 or LOC103641384 or GRMZM2G703211 or LOC100383730 or GRMZM2G703211 or LOC100283089 or GRMZM2G703211 or LOC100276512 or GRMZM2G703211 or LOC103634830 or GRMZM2G703211 or LOC103634998 or GRMZM2G703211 or LOC100304289 or GRMZM2G703211 or LOC100382205 or GRMZM2G703211 or LOC103637385 or GRMZM2G703211 or LOC103636636 or GRMZM2G703211 or LOC100280976 or GRMZM2G703211 or LOC100280328 or GRMZM2G703211 or LOC103629688 or GRMZM2G703211 or LOC100285881 or GRMZM2G703211 or GRMZM2G310758 or GRMZM2G703211 or LOC100283124 or GRMZM2G703211 or LOC100193034 or GRMZM2G703211 or LOC103630716 or GRMZM2G703211 or LOC103627795 or GRMZM2G703211 or LOC542010 or GRMZM2G703211 or LOC100194371 or GRMZM2G703211 or LOC103651195 or GRMZM2G703211 or LOC100192490 or GRMZM2G703211 or LOC100281461 or GRMZM2G703211 or LOC100382878 or GRMZM2G703211 or LOC100281180 or GRMZM2G703211 or LOC100216976 or LOC100279257 or LOC103641384 or LOC100279257 or LOC103641384 or LOC100279257 or LOC100383730 or LOC100279257 or LOC100283089 or LOC100279257 or LOC100276512 or LOC100279257 or LOC103634830 or LOC100279257 or LOC103634998 or LOC100279257 or LOC100304289 or LOC100279257 or LOC100382205 or LOC100279257 or LOC103637385 or LOC100279257 or LOC103636636 or LOC100279257 or LOC100280976 or LOC100279257 or LOC100280328 or LOC100279257 or LOC103629688 or LOC100279257 or LOC100285881 or LOC100279257 or GRMZM2G310758 or LOC100279257 or LOC100283124 or LOC100279257 or LOC100193034 or LOC100279257 or LOC103630716 or LOC100279257 or LOC103627795 or LOC100279257 or LOC542010 or LOC100279257 or LOC100194371 or LOC100279257 or LOC103651195 or LOC100279257 or LOC100192490 or LOC100279257 or LOC100281461 or LOC100279257 or LOC100382878 or LOC100279257 or LOC100281180 or LOC100279257 or LOC100216976 or LOC103641384 or LOC103641384 or LOC103641384 or LOC100383730 or LOC103641384 or LOC100283089 or LOC103641384 or LOC100276512 or LOC103641384 or LOC103634830 or LOC103641384 or LOC103634998 or LOC103641384 or LOC100304289 or LOC103641384 or LOC100382205 or LOC103641384 or LOC103637385 or LOC103641384 or LOC103636636 or LOC103641384 or LOC100280976 or LOC103641384 or LOC100280328 or LOC103641384 or LOC103629688 or LOC103641384 or LOC100285881 or LOC103641384 or GRMZM2G310758 or LOC103641384 or LOC100283124 or LOC103641384 or LOC100193034 or LOC103641384 or LOC103630716 or LOC103641384 or LOC103627795 or LOC103641384 or LOC542010 or LOC103641384 or LOC100194371 or LOC103641384 or LOC103651195 or LOC103641384 or LOC100192490 or LOC103641384 or LOC100281461 or LOC103641384 or LOC100382878 or LOC103641384 or LOC100281180 or LOC103641384 or LOC100216976 or LOC103641384 or LOC100383730 or LOC103641384 or LOC100283089 or LOC103641384 or LOC100276512 or LOC103641384 or LOC103634830 or LOC103641384 or LOC103634998 or LOC103641384 or LOC100304289 or LOC103641384 or LOC100382205 or LOC103641384 or LOC103637385 or LOC103641384 or LOC103636636 or LOC103641384 or LOC100280976 or LOC103641384 or LOC100280328 or LOC103641384 or LOC103629688 or LOC103641384 or LOC100285881 or LOC103641384 or GRMZM2G310758 or LOC103641384 or LOC100283124 or LOC103641384 or LOC100193034 or LOC103641384 or LOC103630716 or LOC103641384 or LOC103627795 or LOC103641384 or LOC542010 or LOC103641384 or LOC100194371 or LOC103641384 or LOC103651195 or LOC103641384 or LOC100192490 or LOC103641384 or LOC100281461 or LOC103641384 or LOC100382878 or LOC103641384 or LOC100281180 or LOC103641384 or LOC100216976 or LOC100383730 or LOC100283089 or LOC100383730 or LOC100276512 or LOC100383730 or LOC103634830 or LOC100383730 or LOC103634998 or LOC100383730 or LOC100304289 or LOC100383730 or LOC100382205 or LOC100383730 or LOC103637385 or LOC100383730 or LOC103636636 or LOC100383730 or LOC100280976 or LOC100383730 or LOC100280328 or LOC100383730 or LOC103629688 or LOC100383730 or LOC100285881 or LOC100383730 or GRMZM2G310758 or LOC100383730 or LOC100283124 or LOC100383730 or LOC100193034 or LOC100383730 or LOC103630716 or LOC100383730 or LOC103627795 or LOC100383730 or LOC542010 or LOC100383730 or LOC100194371 or LOC100383730 or LOC103651195 or LOC100383730 or LOC100192490 or LOC100383730 or LOC100281461 or LOC100383730 or LOC100382878 or LOC100383730 or LOC100281180 or LOC100383730 or LOC100216976 or LOC100283089 or LOC100276512 or LOC100283089 or LOC103634830 or LOC100283089 or LOC103634998 or LOC100283089 or LOC100304289 or LOC100283089 or LOC100382205 or LOC100283089 or LOC103637385 or LOC100283089 or LOC103636636 or LOC100283089 or LOC100280976 or LOC100283089 or LOC100280328 or LOC100283089 or LOC103629688 or LOC100283089 or LOC100285881 or LOC100283089 or GRMZM2G310758 or LOC100283089 or LOC100283124 or LOC100283089 or LOC100193034 or LOC100283089 or LOC103630716 or LOC100283089 or LOC103627795 or LOC100283089 or LOC542010 or LOC100283089 or LOC100194371 or LOC100283089 or LOC103651195 or LOC100283089 or LOC100192490 or LOC100283089 or LOC100281461 or LOC100283089 or LOC100382878 or LOC100283089 or LOC100281180 or LOC100283089 or LOC100216976 or LOC100276512 or LOC103634830 or LOC100276512 or LOC103634998 or LOC100276512 or LOC100304289 or LOC100276512 or LOC100382205 or LOC100276512 or LOC103637385 or LOC100276512 or LOC103636636 or LOC100276512 or LOC100280976 or LOC100276512 or LOC100280328 or LOC100276512 or LOC103629688 or LOC100276512 or LOC100285881 or LOC100276512 or GRMZM2G310758 or LOC100276512 or LOC100283124 or LOC100276512 or LOC100193034 or LOC100276512 or LOC103630716 or LOC100276512 or LOC103627795 or LOC100276512 or LOC542010 or LOC100276512 or LOC100194371 or LOC100276512 or LOC103651195 or LOC100276512 or LOC100192490 or LOC100276512 or LOC100281461 or LOC100276512 or LOC100382878 or LOC100276512 or LOC100281180 or LOC100276512 or LOC100216976 or LOC103634830 or LOC103634998 or LOC103634830 or LOC100304289 or LOC103634830 or LOC100382205 or LOC103634830 or LOC103637385 or LOC103634830 or LOC103636636 or LOC103634830 or LOC100280976 or LOC103634830 or LOC100280328 or LOC103634830 or LOC103629688 or LOC103634830 or LOC100285881 or LOC103634830 or GRMZM2G310758 or LOC103634830 or LOC100283124 or LOC103634830 or LOC100193034 or LOC103634830 or LOC103630716 or LOC103634830 or LOC103627795 or LOC103634830 or LOC542010 or LOC103634830 or LOC100194371 or LOC103634830 or LOC103651195 or LOC103634830 or LOC100192490 or LOC103634830 or LOC100281461 or LOC103634830 or LOC100382878 or LOC103634830 or LOC100281180 or LOC103634830 or LOC100216976 or LOC103634998 or LOC100304289 or LOC103634998 or LOC100382205 or LOC103634998 or LOC103637385 or LOC103634998 or LOC103636636 or LOC103634998 or LOC100280976 or LOC103634998 or LOC100280328 or LOC103634998 or LOC103629688 or LOC103634998 or LOC100285881 or LOC103634998 or GRMZM2G310758 or LOC103634998 or LOC100283124 or LOC103634998 or LOC100193034 or LOC103634998 or LOC103630716 or LOC103634998 or LOC103627795 or LOC103634998 or LOC542010 or LOC103634998 or LOC100194371 or LOC103634998 or LOC103651195 or LOC103634998 or LOC100192490 or LOC103634998 or LOC100281461 or LOC103634998 or LOC100382878 or LOC103634998 or LOC100281180 or LOC103634998 or LOC100216976 or LOC100304289 or LOC100382205 or LOC100304289 or LOC103637385 or LOC100304289 or LOC103636636 or LOC100304289 or LOC100280976 or LOC100304289 or LOC100280328 or LOC100304289 or LOC103629688 or LOC100304289 or LOC100285881 or LOC100304289 or GRMZM2G310758 or LOC100304289 or LOC100283124 or LOC100304289 or LOC100193034 or LOC100304289 or LOC103630716 or LOC100304289 or LOC103627795 or LOC100304289 or LOC542010 or LOC100304289 or LOC100194371 or LOC100304289 or LOC103651195 or LOC100304289 or LOC100192490 or LOC100304289 or LOC100281461 or LOC100304289 or LOC100382878 or LOC100304289 or LOC100281180 or LOC100304289 or LOC100216976 or LOC100382205 or LOC103637385 or LOC100382205 or LOC103636636 or LOC100382205 or LOC100280976 or LOC100382205 or LOC100280328 or LOC100382205 or LOC103629688 or LOC100382205 or LOC100285881 or LOC100382205 or GRMZM2G310758 or LOC100382205 or LOC100283124 or LOC100382205 or LOC100193034 or LOC100382205 or LOC103630716 or LOC100382205 or LOC103627795 or LOC100382205 or LOC542010 or LOC100382205 or LOC100194371 or LOC100382205 or LOC103651195 or LOC100382205 or LOC100192490 or LOC100382205 or LOC100281461 or LOC100382205 or LOC100382878 or LOC100382205 or LOC100281180 or LOC100382205 or LOC100216976 or LOC103637385 or LOC103636636 or LOC103637385 or LOC100280976 or LOC103637385 or LOC100280328 or LOC103637385 or LOC103629688 or LOC103637385 or LOC100285881 or LOC103637385 or GRMZM2G310758 or LOC103637385 or LOC100283124 or LOC103637385 or LOC100193034 or LOC103637385 or LOC103630716 or LOC103637385 or LOC103627795 or LOC103637385 or LOC542010 or LOC103637385 or LOC100194371 or LOC103637385 or LOC103651195 or LOC103637385 or LOC100192490 or LOC103637385 or LOC100281461 or LOC103637385 or LOC100382878 or LOC103637385 or LOC100281180 or LOC103637385 or LOC100216976 or LOC103636636 or LOC100280976 or LOC103636636 or LOC100280328 or LOC103636636 or LOC103629688 or LOC103636636 or LOC100285881 or LOC103636636 or GRMZM2G310758 or LOC103636636 or LOC100283124 or LOC103636636 or LOC100193034 or LOC103636636 or LOC103630716 or LOC103636636 or LOC103627795 or LOC103636636 or LOC542010 or LOC103636636 or LOC100194371 or LOC103636636 or LOC103651195 or LOC103636636 or LOC100192490 or LOC103636636 or LOC100281461 or LOC103636636 or LOC100382878 or LOC103636636 or LOC100281180 or LOC103636636 or LOC100216976 or LOC100280976 or LOC100280328 or LOC100280976 or LOC103629688 or LOC100280976 or LOC100285881 or LOC100280976 or GRMZM2G310758 or LOC100280976 or LOC100283124 or LOC100280976 or LOC100193034 or LOC100280976 or LOC103630716 or LOC100280976 or LOC103627795 or LOC100280976 or LOC542010 or LOC100280976 or LOC100194371 or LOC100280976 or LOC103651195 or LOC100280976 or LOC100192490 or LOC100280976 or LOC100281461 or LOC100280976 or LOC100382878 or LOC100280976 or LOC100281180 or LOC100280976 or LOC100216976 or LOC100280328 or LOC103629688 or LOC100280328 or LOC100285881 or LOC100280328 or GRMZM2G310758 or LOC100280328 or LOC100283124 or LOC100280328 or LOC100193034 or LOC100280328 or LOC103630716 or LOC100280328 or LOC103627795 or LOC100280328 or LOC542010 or LOC100280328 or LOC100194371 or LOC100280328 or LOC103651195 or LOC100280328 or LOC100192490 or LOC100280328 or LOC100281461 or LOC100280328 or LOC100382878 or LOC100280328 or LOC100281180 or LOC100280328 or LOC100216976 or LOC103629688 or LOC100285881 or LOC103629688 or GRMZM2G310758 or LOC103629688 or LOC100283124 or LOC103629688 or LOC100193034 or LOC103629688 or LOC103630716 or LOC103629688 or LOC103627795 or LOC103629688 or LOC542010 or LOC103629688 or LOC100194371 or LOC103629688 or LOC103651195 or LOC103629688 or LOC100192490 or LOC103629688 or LOC100281461 or LOC103629688 or LOC100382878 or LOC103629688 or LOC100281180 or LOC103629688 or LOC100216976 or LOC100285881 or GRMZM2G310758 or LOC100285881 or LOC100283124 or LOC100285881 or LOC100193034 or LOC100285881 or LOC103630716 or LOC100285881 or LOC103627795 or LOC100285881 or LOC542010 or LOC100285881 or LOC100194371 or LOC100285881 or LOC103651195 or LOC100285881 or LOC100192490 or LOC100285881 or LOC100281461 or LOC100285881 or LOC100382878 or LOC100285881 or LOC100281180 or LOC100285881 or LOC100216976 or GRMZM2G310758 or LOC100283124 or GRMZM2G310758 or LOC100193034 or GRMZM2G310758 or LOC103630716 or GRMZM2G310758 or LOC103627795 or GRMZM2G310758 or LOC542010 or GRMZM2G310758 or LOC100194371 or GRMZM2G310758 or LOC103651195 or GRMZM2G310758 or LOC100192490 or GRMZM2G310758 or LOC100281461 or GRMZM2G310758 or LOC100382878 or GRMZM2G310758 or LOC100281180 or GRMZM2G310758 or LOC100216976 or LOC100283124 or LOC100193034 or LOC100283124 or LOC103630716 or LOC100283124 or LOC103627795 or LOC100283124 or LOC542010 or LOC100283124 or LOC100194371 or LOC100283124 or LOC103651195 or LOC100283124 or LOC100192490 or LOC100283124 or LOC100281461 or LOC100283124 or LOC100382878 or LOC100283124 or LOC100281180 or LOC100283124 or LOC100216976 or LOC100193034 or LOC103630716 or LOC100193034 or LOC103627795 or LOC100193034 or LOC542010 or LOC100193034 or LOC100194371 or LOC100193034 or LOC103651195 or LOC100193034 or LOC100192490 or LOC100193034 or LOC100281461 or LOC100193034 or LOC100382878 or LOC100193034 or LOC100281180 or LOC100193034 or LOC100216976 or LOC103630716 or LOC103627795 or LOC103630716 or LOC542010 or LOC103630716 or LOC100194371 or LOC103630716 or LOC103651195 or LOC103630716 or LOC100192490 or LOC103630716 or LOC100281461 or LOC103630716 or LOC100382878 or LOC103630716 or LOC100281180 or LOC103630716 or LOC100216976 or LOC103627795 or LOC542010 or LOC103627795 or LOC100194371 or LOC103627795 or LOC103651195 or LOC103627795 or LOC100192490 or LOC103627795 or LOC100281461 or LOC103627795 or LOC100382878 or LOC103627795 or LOC100281180 or LOC103627795 or LOC100216976 or LOC542010 or LOC100194371 or LOC542010 or LOC103651195 or LOC542010 or LOC100192490 or LOC542010 or LOC100281461 or LOC542010 or LOC100382878 or LOC542010 or LOC100281180 or LOC542010 or LOC100216976 or LOC100194371 or LOC103651195 or LOC100194371 or LOC100192490 or LOC100194371 or LOC100281461 or LOC100194371 or LOC100382878 or LOC100194371 or LOC100281180 or LOC100194371 or LOC100216976 or LOC103651195 or LOC100192490 or LOC103651195 or LOC100281461 or LOC103651195 or LOC100382878 or LOC103651195 or LOC100281180 or LOC103651195 or LOC100216976 or LOC100192490 or LOC100281461 or LOC100192490 or LOC100382878 or LOC100192490 or LOC100281180 or LOC100192490 or LOC100216976 or LOC100281461 or LOC100382878 or LOC100281461 or LOC100281180 or LOC100281461 or LOC100216976 or LOC100382878 or LOC100281180 or LOC100382878 or LOC100216976 or LOC100281180 or LOC100216976 | -
MR01082[q] | Acetyl-CoA + Phenylethyl Alcohol ⇌ Phenethyl Acetate + CoA |  Mesophyll plastid | - | - | -
MR00333[q] | Oxygen + Donor-H2 + All-Trans-Neurosporene → 2 H2O + Acceptor + 7',9'-cis-lycopene |  Mesophyll plastid | - | GRMZM2G454952 | -
R00544[q]: aldehyde acceptor oxidoreductase | H2O + Acceptor + Aldehyde ⇌ Donor-H2 + Carboxylate |  Mesophyll plastid | - | LOC100384368 | -
MR00348[q] | H2O + CDP + Donor-H2 → dCDP + Acceptor |  Mesophyll plastid | - | LOC100284475 | -
R01303[q]: rxn05959 | H2O + Acceptor + 4-Hydroxybenzoate → Oxygen + Donor-H2 + 4-Hydroxybenzaldehyde |  Mesophyll plastid | - | GRMZM2G410515 | -
MR01076[q] | Oxygen + Donor-H2 + Oleoyl-[Acyl-Carrier Protein] → 2 H2O + Acceptor + Linolenic Acid |  Mesophyll plastid | - | - | -
R02166[q]: NADH ubiquinone oxidoreductase | Acceptor + Ubiquinol ⇌ Donor-H2 + Ubiquinone |  Mesophyll plastid | - | (LOC100191453 and LOC100281028 and GRMZM2G051613 and GRMZM2G051613 and LOC100283425 and GRMZM2G450705 and GRMZM2G335564 and LOC100282224 and LOC103634509 and LOC100282004 and LOC100194239 and LOC100272681 and LOC100282004 and LOC100194239 and LOC100272681 and LOC100283425 and LOC100191453 and LOC100282224) or AC195340.3_FG002 or LOC100282384 or AC195340.3_FG002 or LOC100279865 or LOC103636591 or LOC100282384 or LOC100191555 or LOC100191555 or LOC100191555 or LOC100191555 or GRMZM2G030510 or GRMZM2G469489 or GRMZM2G405584 or GRMZM2G444541 or GRMZM2G405584 or GRMZM2G442129 or GRMZM2G442129 or GRMZM2G407924 or GRMZM2G407924 or GRMZM2G030510 or GRMZM2G405584 or GRMZM2G141605 or LOC100282690 or GRMZM2G070685 or GRMZM2G448142 or GRMZM2G444541 or LOC103629626 | -
MR01078[q] | Oxygen + Donor-H2 + Linolenic Acid → 2 H2O + Acceptor + Alpha Linoleic-Acp |  Mesophyll plastid | - | - | -
R05583[q]: rxn06939 | Acceptor + 2,6-Dihydroxycyclohexane-1-Carboxyl-CoA → Donor-H2 + 6-Oxo-2-Hydroxycyclohexane-1-Carboxyl-CoA |  Mesophyll plastid | - | LOC100280420 or LOC100273876 | -
R00311[q]: Heme, hydrogen-donor oxygen oxidoreductase (alpha-methylene-oxydizing, hydroxylating) | 3 Oxygen + 3 Donor-H2 + Heme → 3 H2O + 3 Acceptor + Carbon-Monoxide + Fe+2 + Biliverdin |  Mesophyll plastid | - | LOC100193737 or LOC103638679 or LOC100193737 or LOC100192807 or LOC103638679 or LOC100192807 | -
R04803[q]: rxn11626 | Oxygen + Donor-H2 + Beta-Zeacarotene → 2 H2O + Acceptor + Gamma-Carotene |  Mesophyll plastid | - | GRMZM2G454952 | -
MR00983[q] | Gamma-Carotene → Alpha-Carotene |  Mesophyll plastid | - | GRMZM2G012966 | -
MR00465[q] | H+ + NADPH + Oxygen + Alpha-Carotene → H2O + NADP + Zeinoxanthin |  Mesophyll plastid | - | GRMZM2G163683 or LOC103631225 or GRMZM2G163683 or LOC100281693 or GRMZM2G163683 or LOC732775 or GRMZM2G163683 or LOC103627895 or GRMZM2G163683 or LOC732825 or LOC103631225 or LOC100281693 or LOC103631225 or LOC732775 or LOC103631225 or LOC103627895 or LOC103631225 or LOC732825 or LOC100281693 or LOC732775 or LOC100281693 or LOC103627895 or LOC100281693 or LOC732825 or LOC732775 or LOC103627895 or LOC732775 or LOC732825 or LOC103627895 or LOC732825 | -
MR00466[q] | H+ + NADPH + Oxygen + Zeinoxanthin → H2O + NADP + Lutein |  Mesophyll plastid | - | LOC103637620 | -
MR01079[q] | H2O + Alpha Linoleic-Acp → Acp + (9Z,12Z,15Z)-Octadecatrienoic Acid |  Mesophyll plastid | - | - | -
MR01077[q] | H2O + Linolenic Acid → Acp + Linoleic-Acp |  Mesophyll plastid | - | - | -
R00539[q]: Acyl phosphate phosphohydrolase | H2O + Acyl Phosphate ⇌ Orthophosphate + Carboxylate |  Mesophyll plastid | - | LOC103638230 or LOC100280786 | -
MR00913[q] | 7,9,9'-Tricis-Neurosporene → 9'-cis-neurosporene |  Mesophyll plastid | - | - | -
MR00699[q] | CoA + ATP + C18:2-Ffa ⇌ Diphosphate + AMP + C18:2-Fa_CoA |  Mesophyll plastid | - | LOC100281538 or LOC100281538 or LOC100281538 or LOC103640823 or LOC100281538 or LOC100279270 or LOC100281538 or LOC103632349 or LOC100281538 or LOC100304373 or LOC100281538 or LOC100304373 or LOC100281538 or LOC100281546 or LOC100281538 or LOC103654554 or LOC100281538 or LOC100281785 or LOC100281538 or LOC100283944 or LOC100281538 or LOC100383523 or LOC100281538 or LOC103632349 or LOC100281538 or LOC100283944 or LOC100281538 or LOC100285568 or LOC100281538 or LOC103640823 or LOC100281538 or LOC100279270 or LOC100281538 or LOC103632349 or LOC100281538 or LOC100304373 or LOC100281538 or LOC100304373 or LOC100281538 or LOC100281546 or LOC100281538 or LOC103654554 or LOC100281538 or LOC100281785 or LOC100281538 or LOC100283944 or LOC100281538 or LOC100383523 or LOC100281538 or LOC103632349 or LOC100281538 or LOC100283944 or LOC100281538 or LOC100285568 or LOC103640823 or LOC100279270 or LOC103640823 or LOC103632349 or LOC103640823 or LOC100304373 or LOC103640823 or LOC100304373 or LOC103640823 or LOC100281546 or LOC103640823 or LOC103654554 or LOC103640823 or LOC100281785 or LOC103640823 or LOC100283944 or LOC103640823 or LOC100383523 or LOC103640823 or LOC103632349 or LOC103640823 or LOC100283944 or LOC103640823 or LOC100285568 or LOC100279270 or LOC103632349 or LOC100279270 or LOC100304373 or LOC100279270 or LOC100304373 or LOC100279270 or LOC100281546 or LOC100279270 or LOC103654554 or LOC100279270 or LOC100281785 or LOC100279270 or LOC100283944 or LOC100279270 or LOC100383523 or LOC100279270 or LOC103632349 or LOC100279270 or LOC100283944 or LOC100279270 or LOC100285568 or LOC103632349 or LOC100304373 or LOC103632349 or LOC100304373 or LOC103632349 or LOC100281546 or LOC103632349 or LOC103654554 or LOC103632349 or LOC100281785 or LOC103632349 or LOC100283944 or LOC103632349 or LOC100383523 or LOC103632349 or LOC103632349 or LOC103632349 or LOC100283944 or LOC103632349 or LOC100285568 or LOC100304373 or LOC100304373 or LOC100304373 or LOC100281546 or LOC100304373 or LOC103654554 or LOC100304373 or LOC100281785 or LOC100304373 or LOC100283944 or LOC100304373 or LOC100383523 or LOC100304373 or LOC103632349 or LOC100304373 or LOC100283944 or LOC100304373 or LOC100285568 or LOC100304373 or LOC100281546 or LOC100304373 or LOC103654554 or LOC100304373 or LOC100281785 or LOC100304373 or LOC100283944 or LOC100304373 or LOC100383523 or LOC100304373 or LOC103632349 or LOC100304373 or LOC100283944 or LOC100304373 or LOC100285568 or LOC100281546 or LOC103654554 or LOC100281546 or LOC100281785 or LOC100281546 or LOC100283944 or LOC100281546 or LOC100383523 or LOC100281546 or LOC103632349 or LOC100281546 or LOC100283944 or LOC100281546 or LOC100285568 or LOC103654554 or LOC100281785 or LOC103654554 or LOC100283944 or LOC103654554 or LOC100383523 or LOC103654554 or LOC103632349 or LOC103654554 or LOC100283944 or LOC103654554 or LOC100285568 or LOC100281785 or LOC100283944 or LOC100281785 or LOC100383523 or LOC100281785 or LOC103632349 or LOC100281785 or LOC100283944 or LOC100281785 or LOC100285568 or LOC100283944 or LOC100383523 or LOC100283944 or LOC103632349 or LOC100283944 or LOC100283944 or LOC100283944 or LOC100285568 or LOC100383523 or LOC103632349 or LOC100383523 or LOC100283944 or LOC100383523 or LOC100285568 or LOC103632349 or LOC100283944 or LOC103632349 or LOC100285568 or LOC100283944 or LOC100285568 | -
MR01087[q]: 18 2 LPA synthesis | Glycerol-3P + C18:2-Fa_CoA ⇌ CoA + C18:2-Lpa |  Mesophyll plastid | - | - | -
MR01093[q]: (18 2)-LPA to (18 2-18 2)-PA | C18:2-Fa_CoA + C18:2-Lpa → CoA + 18:2/18:2-PA |  Mesophyll plastid | - | - | -
MR01101[q]: (18 2-18 2) PA to (18 2-18 2)-DAG | H2O + 18:2/18:2-PA → Orthophosphate + (18:2-18:2)-DAG |  Mesophyll plastid | - | - | -
MR01109[q]: (18 2-18 2)-DAG to (18 2-18 2)-MGDG | UDP-Alpha-D-Galactose + (18:2-18:2)-DAG ⇌ UDP + 18:2/18:2-MGDG |  Mesophyll plastid | - | - | -
MR01121[q]: 18 2-18 2-MGDG to 18 2-18 3-MGDG | 18:2/18:2-MGDG → 2 H+ + 18:2/18:3-MGDG |  Mesophyll plastid | - | - | -
MR01123[q]: 18 2-18 3-MGDG to 18 3-18 3-MGDG | 18:2/18:3-MGDG → 2 H+ + 18:3/18:3-MGDG |  Mesophyll plastid | - | - | -
MR01147[q]: (18 3-18 3)-MGDG to (18 3-18 3)-DGDG | UDP-Alpha-D-Galactose + 18:3/18:3-MGDG ⇌ UDP + 18:3/18:3-DGDG |  Mesophyll plastid | - | - | -
MR01122[q]: 18 2-18 2-MGDG to 18 3-18 2-MGDG | 18:2/18:2-MGDG → 2 H+ + 18:3/18:2-MGDG |  Mesophyll plastid | - | - | -
MR01124[q]: 18 3-18 2-MGDG to 18 3-18 3-MGDG | 18:3/18:2-MGDG → 2 H+ + 18:3/18:3-MGDG |  Mesophyll plastid | - | - | -
MR01143[q]: (18 2-18 2)-MGDG to (18 2-18 2)-DGDG | UDP-Alpha-D-Galactose + 18:2/18:2-MGDG ⇌ UDP + 18:2/18:2-DGDG |  Mesophyll plastid | - | - | -
MR01127[q]: 18 2-18 2-DGDG to 18 2-18 3-DGDG | 18:2/18:2-DGDG → 2 H+ + 18:2/18:3-DGDG |  Mesophyll plastid | - | - | -
MR01129[q]: 18 2-18 3-DGDG to 18 3-18 3-DGDG | 18:2/18:3-DGDG → 2 H+ + 18:3/18:3-DGDG |  Mesophyll plastid | - | - | -
MR01128[q]: 18 2-18 2-DGDG to 18 3-18 2-DGDG | 18:2/18:2-DGDG → 2 H+ + 18:3/18:2-DGDG |  Mesophyll plastid | - | - | -
MR01130[q]: 18 3-18 2-DGDG to 18 3-18 3-DGDG | 18:3/18:2-DGDG → 2 H+ + 18:3/18:3-DGDG |  Mesophyll plastid | - | - | -
MR01254[q]: (18 2-18 2)-DAG to (18 2)-2AG and Linoleate | H2O + (18:2-18:2)-DAG → C18:2-Ffa + (18:2)-2AG |  Mesophyll plastid | - | - | -
MR01265[q]: (18 2)-2AG to (18 2)-1AG | (18:2)-2AG → (18:2)-1AG |  Mesophyll plastid | - | - | -
MR01271[q]: (18 2)-1AG to Linoleate | H2O + (18:2)-1AG → C18:2-Ffa + Glycerol |  Mesophyll plastid | - | - | -
MR01206[q]: (18 2-18 2)-PA to (18 2-18 2)-CDP-DAG | CTP + 18:2/18:2-PA → Diphosphate + (18:2-18:2)-CDP-DAG |  Mesophyll plastid | - | - | -
MR01215[q]: (18 2-18 2)-CDP-DAG to (18 2-18 2)-PGP | Glycerol-3P + (18:2-18:2)-CDP-DAG → CMP + (18:2-18:2)-PGP |  Mesophyll plastid | - | - | -
MR01224[q]: (18 2-18 2)-PGP to (18 2-18 2)-PG | H2O + (18:2-18:2)-PGP → Orthophosphate + (18:2-18:2)-PG |  Mesophyll plastid | - | - | -
MR01241[q]: (18 2-18 2)-PG to (18 2-18 2)-DAG | H2O + (18:2-18:2)-PG → Glycerol-3P + (18:2-18:2)-DAG |  Mesophyll plastid | - | - | -
MR01084[q]: 18 1 LPA synthesis | Glycerol-3P + C18:1-Fa_CoA ⇌ CoA + C18:1-Lpa |  Mesophyll plastid | - | - | -
MR01089[q]: (18 1)-LPA to (18 1-18 1) PA | C18:1-Fa_CoA + C18:1-Lpa → CoA + 18:1/18:1-PA |  Mesophyll plastid | - | - | -
MR01099[q]: (18 1-18 1) PA to (18 1-18 1)-DAG | H2O + 18:1/18:1-PA → Orthophosphate + (18:1-18:1)-DAG |  Mesophyll plastid | - | - | -